One subsystem of S1SBMLmodel (csiharath/Mitocore_Calpainopathy), a genome-scale metabolic model of Homo sapiens: 6 reactions and 12 genes.

1. FACOAL160i ATP + Hexadecanoic acid + CoA --> AMP + Palmitoyl-CoA + Diphosphate, EC 6.2.1.3
   ATP + CoA + Hexadecanoic acid => AMP + Diphosphate + Palmitoyl-CoA  (cytosol)
   Genes: ACSL1 or ACSL3 or ACSL4 or ACSBG1 or ACSL6 or ACSL5 or ACSBG2

2. C160CPT1 Palmitoyl-CoA + L-Carnitine --> CoA + L-Palmitoylcarnitine, EC 2.3.1.21
   Palmitoyl-CoA + L-Carnitine <=> CoA + L-Palmitoylcarnitine  (cytosol)
   Genes: CPT1B

3. r2435 carnitine carrier - Carnitine out, acyl carnitine in
   L-Carnitine [mitochondrion] + L-Palmitoylcarnitine [cytosol] <=> L-Carnitine [cytosol] + L-Palmitoylcarnitine [mitochondrion]
   Genes: SLC25A20

4. C160CPT2 CoA + L-Palmitoylcarnitine --> Palmitoyl-CoA + L-Carnitine, EC 2.3.1.21
   CoA + L-Palmitoylcarnitine <=> Palmitoyl-CoA + L-Carnitine  (mitochondrion)
   Genes: CPT2

5. PPA Pyrophosphate+H2O-->2Orthophosphate, EC 3.6.1.1
   H2O + Diphosphate => H + 2 Orthophosphate  (cytosol)
   Genes: PPA1

6. PPAm Pyrophosphate+H2O-->2Orthophosphate, EC 3.6.1.1
   H2O + Diphosphate <=> H + 2 Orthophosphate  (mitochondrion)
   Genes: PPA2

Subsystem: Carnitine shuttle